Purine metabolism in an organism or community that the file does not name
Subsystem of SRR9221938.asm1 (Gibbons-Lab/2021_microbiome_course_data), a genome-scale metabolic model of an organism or community that the file does not name. It holds 9 reactions and 5 genes.
The model file names no subsystems; reactions are grouped by the subsystem or pathway that their identifiers have in BiGG, VMH, KEGG or MetaCyc, so a group may be only a fragment of its pathway.

- DGDP + H+ + Phosphoenolpyruvate => DGTP + Pyruvate in the cytosol. DGTP:pyruvate 2-O-phosphotransferase, cytosol (EC 2.7.1.40), encoded by k141_146_27.
- ATP + Reduced FMN => DATP + FMN C17H19N4O9P + H2O in the cytosol. ANTDR, encoded by k141_44_7.
- ADP + ATP + 4 H+ => P1,P3-Bis(5-adenosyl) triphosphate + Diphosphate in the cytosol. AP3S, encoded by k141_68_3.
- H2O + P1,P3-Bis(5-adenosyl) triphosphate => ADP + AMP + 5 H+ in the cytosol. TPHAP, no gene assigned.
- ATP + Deoxyguanosine => ADP + DGMP + H+ in the cytosol. Deoxyguanosine kinase (EC 2.7.1.113, 2.7.1.145, 2.7.1.74), encoded by k141_167_145.
- ATP + GTP + 6 H+ => AMP + PppGpp in the cytosol. GDPDPKE, encoded by k141_210_62.
- H2O + PppGpp => GTP + 7 H+ + Diphosphate in the cytosol. PPGPPDPE, encoded by k141_210_62.
- Reduced FMN + GTP => DGTP + FMN C17H19N4O9P + H2O in the cytosol. RNTR2_2, encoded by k141_44_7.
- DADP + H+ + Phosphoenolpyruvate => DATP + Pyruvate in the cytosol. DATP:pyruvate O2-phosphotransferase Purine metabolism EC:2.7.1.40, encoded by k141_146_27.

Genes: k141_146_27, k141_44_7, k141_68_3, k141_167_145, k141_210_62